Genome-scale model of Yarrowia lipolytica W29 (yhong075-sketch/iyali26_gem): Arginine and proline metabolism
Organism: Yarrowia lipolytica
31 reactions and 36 genes.

reaction | equation | compartment | EC | gene rule | PMID
amidase | H2O + 4-guanidinobutanamide -> ammonium + 4-guanidinobutanoic acid + H+_p+1 | cytoplasm | 3.5.1.4, 6.3.5.7 | (COBRAProtein165 [YALI1E14619g] and YALI1_E41276g [YALI1E41276g] and YALI1_F21875g [YALI1F21875g]) or COBRAProtein168 [YALI1F30703g] | -
allophanate hydrolase | H+_p+1 + H2O + urea-1-carboxylic acid -> 2 ammonium + 2 CO2 | cytoplasm | 3.5.1.54 | YALI1_B19217g [YALI1B19217g] or COBRAProtein153 [YALI1E08620g] or YALI1_E41754g [YALI1E41754g] | -
argininosuccinate lyase | (N(omega)-L-arginino)succinic acid + H+_p+1 <-> fumarate + L-arginine | cytoplasm | 4.3.2.1 | YALI1_D34865g [YALI1D34865g] | -
arginase | H2O + L-arginine -> urea + ornithine | cytoplasm | 3.5.3.1 | COBRAProtein173 [YALI1E08937g] | -
urea carboxylase | ATP + bicarbonate + urea -> phosphate + ADP + urea-1-carboxylic acid | cytoplasm | 6.3.4.6 | YALI1_B19217g [YALI1B19217g] or COBRAProtein153 [YALI1E08620g] or YALI1_E41754g [YALI1E41754g] | -
ornithine carbamoyltransferase | ornithine + carbamoyl phosphate -> H+_p+1 + phosphate + L-citrulline | cytoplasm | 2.1.3.3 | YALI1_D18130g [YALI1D18130g] | -
arginine-specific carbamoyl-phosphate synthase (glutamine-hydrolysing) | H2O + L-glutamine + 2 ATP + bicarbonate + H+_p+1 -> phosphate + L-glutamate + 2 ADP + carbamoyl phosphate | cytoplasm | 6.3.5.5, 3.5.1.2, 6.3.4.16 | YALI1_C33005g [YALI1C33005g] or COBRAProtein182 [YALI1D09420g] or COBRAProtein183 [YALI1E11768g] | -
glutamate 5-kinase | L-glutamate + ATP -> ADP + L-gamma-glutamyl phosphate + 2 H+_p+1 | cytoplasm | 2.7.2.11 | YALI1_A20176g [YALI1A20176g] | -
glutamate-5-semialdehyde dehydrogenase | 3 H+_p+1 + NADPH + L-gamma-glutamyl phosphate -> phosphate + NADP(+)_C21H28N7O17P3 + L-glutamic 5-semialdehyde | cytoplasm | 1.2.1.41 | COBRAProtein366 [YALI1E35815g] | -
L-glutamate 5-semialdehyde dehydratase | L-glutamic 5-semialdehyde <-> H+_p+1 + H2O + 1-pyrroline-5-carboxylate | cytoplasm | - | - | -
L-hydroxyproline reductase (NADP) | 4 H+_p+1 + NADPH + 1-pyrroline-3-hydroxy-5-carboxylic acid -> NADP(+)_C21H28N7O17P3 + L-proline + H2O | cytoplasm | 1.5.1.2 | YALI1_B18955g [YALI1B18955g] | -
ornithine decarboxylase | H+_p+1 + ornithine -> CO2 + putrescine | cytoplasm | 4.1.1.17 | YALI1_B15015g [YALI1B15015g] | -
pyrroline-5-carboxylate reductase | 2 H+_p+1 + NADPH + 1-pyrroline-5-carboxylate -> NADP(+)_C21H28N7O17P3 + L-proline | cytoplasm | 1.5.1.2 | YALI1_B18955g [YALI1B18955g] | -
L-Glutamate 5-semialdehyde:NAD+ oxidoreductase | H2O + NAD + L-glutamic 5-semialdehyde <-> L-glutamate + NADH | cytoplasm | 1.5.1.12, 1.2.1.88 | YALI1_B12993g [YALI1B12993g] | -
argininosuccinate synthase | ATP + L-aspartate + L-citrulline <-> AMP + diphosphate + (N(omega)-L-arginino)succinic acid | cytoplasm | 6.3.4.5 | YALI1_D17462g [YALI1D17462g] | -
ornithine transaminase | 2-oxoglutarate + ornithine -> L-glutamate + L-glutamic 5-semialdehyde + H+_p+1 | cytoplasm | 2.6.1.13 | YALI1_C05908g [YALI1C05908g] | -
Aminobutyraldehyde dehydrogenase | H2O + NAD + 4-aminobutanal -> NADH + gamma-aminobutyrate + H+_p+1 | mitochondria | 1.2.1.3, 1.2.1.-, 1.2.1.19 | YALI1_C04093g [YALI1C04093g] or YALI1_D10197g [YALI1D10197g] or COBRAProtein147 [YALI1E00588g] or YALI1_F06858g [YALI1F06858g] | -
acteylornithine transaminase | L-glutamate + 2-acetamido-5-oxopentanoate + H+_p+1 -> 2-oxoglutarate + N(2)-acetyl-L-ornithine | mitochondria | 2.6.1.11 | COBRAProtein98 [YALI1D29419g] | -
L-erythro-4-hydroxyglutamate:2-oxoglutarate aminotransferase | 2-oxoglutarate + erythro-4-hydroxy-L-glutamic acid -> L-glutamate + 4-hydroxy-2-oxoglutarate + 2 H+_p+1 | mitochondria | 2.6.1.23, 2.6.1.1 | YALI1_B03198g [YALI1B03198g] or YALI1_F36966g [YALI1F36966g] | -
L-1-pyrroline-3-hydroxy-5-carboxylate dehydrogenase | 2 H2O + NAD + 1-pyrroline-3-hydroxy-5-carboxylic acid + H+_p+1 -> NADH + erythro-4-hydroxy-L-glutamic acid | mitochondria | 1.2.1.88 | YALI1_B12993g [YALI1B12993g] | -
L-4-hydroxyglutamate semialdehyde dehydrogenase | H2O + NAD + L-4-hydroxyglutamic semialdehyde <-> NADH + erythro-4-hydroxy-L-glutamic acid | mitochondria | 1.5.1.12, 1.2.1.88 | YALI1_B12993g [YALI1B12993g] | -
ornithine transacetylase | L-glutamate + N(2)-acetyl-L-ornithine + H+_p+1 -> N-acetyl-L-glutamate + ornithine | mitochondria | 2.3.1.35, 2.3.1.1 | COBRAProtein499 [YALI1E16002g] | -
acetylglutamate kinase | ATP + N-acetyl-L-glutamate -> ADP + N-acetyl-L-gamma-glutamyl phosphate | mitochondria | 2.7.2.8 | YALI1_B22853g [YALI1B22853g] | -
N-acetyl-g-glutamyl-phosphate reductase | NADPH + N-acetyl-L-gamma-glutamyl phosphate -> phosphate + NADP(+)_C21H28N7O17P3 + 2-acetamido-5-oxopentanoate | mitochondria | 1.2.1.38 | YALI1_B22853g [YALI1B22853g] | -
N-acteylglutamate synthase | L-glutamate + acetyl-CoA -> CoA + N-acetyl-L-glutamate | mitochondria | 2.3.1.1, 2.3.1.35 | COBRAProtein498 [YALI1B21356g] or COBRAProtein499 [YALI1E16002g] | -
L-erythro-4-hydroxyglutamate:2-oxoglutarate aminotransferase | 2-oxoglutarate + erythro-4-hydroxy-L-glutamic acid -> L-glutamate + 4-hydroxy-2-oxoglutarate + 2 H+_p+1 | cytoplasm | 2.6.1.23, 2.6.1.1 | YALI1_B03198g [YALI1B03198g] or YALI1_F36966g [YALI1F36966g] | -
L-erythro-4-hydroxyglutamate:2-oxoglutarate aminotransferase | 2-oxoglutarate + erythro-4-hydroxy-L-glutamic acid -> L-glutamate + 4-hydroxy-2-oxoglutarate + 2 H+_p+1 | peroxisome | 2.6.1.23, 2.6.1.1 | YALI1_B03198g [YALI1B03198g] or YALI1_F36966g [YALI1F36966g] | -
proline oxidase (NAD) | FAD + L-proline -> 1-pyrroline-5-carboxylate + FADH2 + H+_p+1 | mitochondria | 1.5.99.8, 1.5.5.2 | YALI1_B12966g [YALI1B12966g] | -
spermine synthase | S-adenosylmethioninamine + spermidine -> H+_p+1 + 5'-S-methyl-5'-thioadenosine + spermine | cytoplasm | 2.5.1.16 | YALI1_E05701g [YALI1E05701g] or YALI1_E39295g [YALI1E39295g] | -
4-aminobutanal:NAD+ 1-oxidoreductase; 4-aminobutyraldehyde:NAD+ oxidoreductase | H2O + NAD + 4-Aminobutyraldehyde -> NADH + 4-Aminobutanoate + 2 H+_p+1 | cytoplasm | - | YALI1_B02194g [YALI1B02194g] or YALI1_C04093g [YALI1C04093g] or COBRAProtein147 [YALI1E00588g] or YALI1_F31215g [YALI1F31215g] | -
Agmatine amidinohydrolase | H2O + Agmatine -> urea + putrescine | cytoplasm | 3.5.3.1, 3.5.3.11 | YALI1_E05074g [YALI1E05074g] | -